One subsystem of AGORA2 Klebsiella pneumoniae subsp pneumoniae KPNIH9, a genome-scale metabolic model of Klebsiella pneumoniae subsp pneumoniae KPNIH9, version 2.01: 18 reactions and 43 genes.
Reactions are grouped by the subsystem they have in other AGORA2 strains.

reaction | equation | compartment | EC | gene rule | PMID
ADP:alpha-D-aldose-1-phosphate adenylyltransferase | ADP + beta-L-Aldose 1-phosphate <-> ADP-aldose + phosphate | cytoplasm | - | WP_002915159.1 | -
Amide hydrolase | Amide + H2O <-> R total + Ammonium | cytoplasm | - | KPNIH9_RS07925 or KPNIH9_RS11480 or WP_002883011.1 | -
cyclic 2,3-diphosphoglycerate synthase | 2,3-bisphosphonato-D-glycerate(5-) + ATP + H+ <-> ADP + Cyclic 2,3-bisphospho-D-glycerate + phosphate | cytoplasm | - | KPNIH9_RS20040 or WP_002915113.1 | -
D-Glyceraldehyde 3-phosphate phosphatase | L-arginine + Glyceraldehyde 3-phosphate <-> H+ + L-N2-(2-Carboxyethyl)arginine + phosphate | cytoplasm | - | KPNIH9_RS23280 or WP_002918382.1 | -
Carboxylic Acid Dissociation | CO2 + H2O <-> H+ + Bicarbonate | cytoplasm | 4.2.1.1 | WP_002907811.1 or KPNIH9_RS09685 or KPNIH9_RS03900 or WP_004152196.1 or KPNIH9_RS06485 or WP_002888821.1 or WP_004152949.1 | -
Peptidylproline Cis-Trans-Isomerase | Peptidylproline-(Omega=0) <-> Peptidylproline-(Omega=180) | cytoplasm | 5.2.1.8 | WP_002920140.1 or WP_002891856.1 | -
Aminoacyl-tRNA Aminoacylhydrolase | N-Substituted-Aminoacyl-tRNA + H2O -> N-Substituted-Amino-Acid + tRNA | cytoplasm | 3.1.1.29 | KPNIH9_RS04795 | -
Peptide-L-Aspartate, 2-Oxoglutarate:Oxygen Oxidoreductase (3-Hydroxylating) | Peptide-L-Aspartate + 2-Oxoglutarate + O2 -> Peptide-3-Hydroxy-L-Aspartate + CO2 + Succinate | cytoplasm | 1.14.11.16 | WP_004188912.1 | -
GTP:5-Hydroxy-L-Lysine O-Phosphotransferase | GTP + erythro-5-hydroxy-L-lysinium(1+) <-> 5-phosphonooxy-L-lysine + GDP | cytoplasm | 2.7.1.81 | WP_002913833.1 | -
2-Oxo-acid carboxy-lyase | 2-Oxocarboxylate + H+ <-> Aldehyde + CO2 | cytoplasm | - | KPNIH9_RS26530 | -
primary_alcohol:NAD+ oxidoreductase | Primary alcohol + NAD+ <-> Aldehyde + H+ + NADH | cytoplasm | - | KPNIH9_RS13610 or WP_002901258.1 or WP_002901714.1 or WP_002886990.1 or KPNIH9_RS03910 or KPNIH9_RS12495 or WP_004151585.1 or WP_002904422.1 or KPNIH9_RS10865 or WP_004151427.1 or KPNIH9_RS15770 or WP_004151164.1 or KPNIH9_RS0128795 or KPNIH9_RS12035 | -
alcohol:NAD+ oxidoreductase | 2-Hydroxymethylnaphthalene + NAD+ <-> 2-Naphthaldehyde + H+ + NADH | cytoplasm | - | WP_002904422.1 or WP_004151427.1 or KPNIH9_RS10865 or WP_004151164.1 or KPNIH9_RS15770 or KPNIH9_RS0128795 or KPNIH9_RS12035 or WP_002901258.1 or KPNIH9_RS13610 or WP_002886990.1 or WP_002901714.1 or KPNIH9_RS03910 or KPNIH9_RS12495 or WP_004151585.1 | -
alcohol:NAD+ oxidoreductase | 1-Hydroxymethylnaphthalene + NAD+ <-> 1-Naphthaldehyde + H+ + NADH | cytoplasm | - | WP_002901258.1 or KPNIH9_RS13610 or WP_002886990.1 or KPNIH9_RS03910 or WP_002901714.1 or WP_004151585.1 or KPNIH9_RS12495 or WP_002904422.1 or KPNIH9_RS10865 or WP_004151427.1 or KPNIH9_RS15770 or WP_004151164.1 or KPNIH9_RS12035 or KPNIH9_RS0128795 | -
Orthophosphoric-monoester phosphohydrolase (alkaline optimum) | H2O + Phosphate monoester <-> H+ + alcohol + phosphate | cytoplasm | - | WP_002895889.1 or WP_004151530.1 | -
NAD+:peptide-diphthamide N-(ADP-D-ribosyl)transferase | NAD+ + Peptide diphthamide <-> H+ + Nicotinamide + Peptide N-(ADP-D-ribosyl)diphthamide | cytoplasm | - | WP_002887787.1 or KPNIH9_RS18900 | -
[Acetyl-CoA carboxylase] phosphate phosphohydrolase | [Acetyl-CoA carboxylase] phosphate + H2O <-> [Acetyl-CoA carboxylase] + H+ + phosphate | cytoplasm | - | WP_004152837.1 | -
Peroxidase (Multiple Substrates) | Hydrogen peroxide + methanol -> formaldehyde + 2 H2O | cytoplasm | 1.11.1.21, 1.11.1.6, 1.11.1.7 | KPNIH9_RS07210 or KPNIH9_RS07800 or WP_002898921.1 or KPNIH9_RS07800 | -
Secondary_alcohol:NAD+ oxidoreductase | Secondary alcohol + NAD+ <-> H+ + Ketone + NADH | cytoplasm | - | KPNIH9_RS0128795 or KPNIH9_RS12035 or WP_004151164.1 or KPNIH9_RS15770 or KPNIH9_RS10865 or WP_004151427.1 or WP_002904422.1 or KPNIH9_RS12495 or WP_004151585.1 or WP_002901714.1 or WP_002886990.1 or KPNIH9_RS03910 or KPNIH9_RS13610 or WP_002901258.1 | -

Subsystem: Miscellaneous